BC03_78 (blhansen/GEM_method_review), a genome-scale metabolic model of an organism or community that the file does not name: subsystems with one or two reactions
The model file names no subsystems; reactions are grouped by the subsystem or pathway that their identifiers have in BiGG, VMH, KEGG or MetaCyc, so a group may be only a fragment of its pathway.

- 2-hydroxybutyric acid + NAD(1-) <=> 2-oxobutanoate + H+ + NADH(2-) in the cytoplasm. 2-Hydroxybutyrate:NAD+ oxidoreductase (EC 1.1.1.27), encoded by HGNC:21481 or HGNC:28335 or HGNC:30866 or (HGNC:6535 and HGNC:6541) or HGNC:6535 or HGNC:6541 or HGNC:6544.
- acetoacetate + ATP(4-) + coenzyme A(4-) => acetoacetyl-CoA(4-) + AMP(2-) + diphosphate(3-) in the cytoplasm. Acetoacetyl-CoA:acetate CoA-transferase (EC 6.2.1.16), encoded by HGNC:21298.
Subsystem: Propanoate metabolism

- ATP(4-) + D-glucosamine => ADP(3-) + D-glucosamine 6-phosphate + H+ in the cytoplasm. hexokinase (D-glucosamine:ATP) (EC 2.7.1.1, 2.7.1.8), encoded by HGNC:23302 or HGNC:4195 or HGNC:4922 or HGNC:4923 or HGNC:4925.
- acetyl-CoA(4-) + D-glucosamine 6-phosphate => N-acetyl-D-glucosamine 6-phosphate(2-) + coenzyme A(4-) + H+ in the cytoplasm. N-acetylglucosamine-6-phosphate synthase, encoded by HGNC:19980.
Subsystem: Aminosugar metabolism

- aldehydo-N-acetyl-D-glucosamine + ATP(4-) => N-acetyl-D-glucosamine 6-phosphate(2-) + ADP(3-) + H+ in the cytoplasm. N-acetylglucosamine kinase (EC 2.7.1.59), encoded by HGNC:17174.
Subsystem: Murein Recycling

- N-acetyl-D-glucosamine 6-phosphate(2-) <=> 2-acetamido-2-deoxy-D-glucopyranose 1-phosphate in the cytoplasm. phosphoacetylglucosamine mutase (EC 5.4.2.3), encoded by HGNC:8907.
Subsystem: Aminosugars metabolism

- citrate(3-) <=> isocitrate(3-) in the mitochondrion. Aconitate hydratase (EC 4.2.1.3), encoded by HGNC:117 or HGNC:118.
- coenzyme A(4-) + GTP(4-) + succinate(2-) <=> GDP(3-) + phosphate + succinyl-CoA(5-) in the mitochondrion. Succinate--CoA ligase (GDP-forming) (EC 6.2.1.4), encoded by HGNC:11449 and HGNC:11450.
Subsystem: Citric Acid Cycle

- 2-oxoglutarate(2-) + L-alanine <=> L-glutamate(1-) + pyruvate in the cytoplasm. L-alanine transaminase (EC 2.6.1.2), encoded by HGNC:18062 or HGNC:4552.
Subsystem: Alanine and Aspartate Metabolism

- H+ + methylglyoxal + NADPH(4-) => hydroxyacetone + NADP(3-) in the cytoplasm. aldose reductase (methylglyoxal) (EC 1.1.1, 1.1.1.-), encoded by HGNC:380 or HGNC:381 or HGNC:389.
Subsystem: Methylglyoxal Metabolism

- FADH2(2-) [mitochondrion] + 4 H+ [mitochondrion] + (E)-hexadec-2-enoyl-CoA(4-) [cytoplasm] => fatty acyl-CoA [cytoplasm] + FAD [mitochondrion]. R group artificial flux (C16:1), no gene assigned.
- fatty acyl-CoA <=> 4 H+ + palmitoyl-CoA(4-) in the cytoplasm. R group to palmitate conversion, no gene assigned.
Subsystem: R Group Synthesis

- 4,4-dimethyl-5alpha-cholesta-8,14,24-trien-3beta-ol + H+ + NADPH(4-) => 14-demethyllanosterol + NADP(3-) in the endoplasmic reticulum. C-14 sterol reductase, encoded by HGNC:11863.
- (S)-2,3-epoxysqualene => lanosterol in the endoplasmic reticulum. lanosterol synthase (EC 5.4.99.7), encoded by HGNC:6708.
Subsystem: Steroid biosynthesis

- 2 hydrogen peroxide => 2 H2O + dioxygen in the peroxisome. catalase A, peroxisomal (EC 1.11.1.21, 1.11.1.6), encoded by HGNC:1516.
Subsystem: Tyrosine, Tryptophan, and Phenylalanine Metabolism

- ATP(4-) + ammonium + UTP(4-) => ADP(3-) + CTP(4-) + 2 H+ + phosphate in the cytoplasm. CTP synthase (NH3) (EC 6.3.4.2), encoded by HGNC:2519 or HGNC:2520.
Subsystem: Nucleotide Metabolism

- ATP(4-) + L-glutamine + H2O + UTP(4-) => ADP(3-) + CTP(4-) + L-glutamate(1-) + 2 H+ + phosphate in the cytoplasm. CTP synthase (glutamine) (EC 6.3.4.2), encoded by HGNC:2519 or HGNC:2520.
- ATP(4-) + L-glutamine + H2O + 5'-xanthylate(2-) => AMP(2-) + L-glutamate(1-) + GMP(2-) + 2 H+ + diphosphate(3-) in the cytoplasm. GMP synthase (EC 6.3.5.2), encoded by HGNC:4378.
Subsystem: Purine and Pyrimidine Biosynthesis

- dCMP(2-) + H2O + H+ => dUMP(2-) + ammonium in the cytoplasm. dCMP deaminase (EC 3.5.4.12), encoded by HGNC:2710.
Subsystem: Pyrimidine metabolism

- H+ + NADH(2-) + dioxygen + palmitoyl-CoA(4-) => 2 H2O + (E)-hexadec-2-enoyl-CoA(4-) + NAD(1-) in the cytoplasm. palmitoyl-CoA desaturase (n-C16:0CoA -> n-C16:1CoA), encoded by HGNC:10571.
- H+ + NADH(2-) + dioxygen + stearoyl-CoA(4-) => 2 H2O + NAD(1-) + (11E)-octadecenoyl-CoA(4-) in the cytoplasm. stearoyl-CoA desaturase (n-C18:0CoA -> n-C18:1CoA), encoded by HGNC:10571.
Subsystem: Fatty acid elongation

- 2 leucodopachrome + dioxygen => 2 L-dopachromate + 2 H2O in the cytoplasm. L-dopachrome isomerase 1, encoded by HGNC:12442.
- L-dopachromate + H+ + NADH(2-) <=> leucodopachrome + NAD(1-) in the cytoplasm. RE3198, no gene assigned.
Subsystem: Tyrosine metabolism

- ATP(4-) + coenzyme A(4-) + palmitate => AMP(2-) + palmitoyl-CoA(4-) + diphosphate(3-) in the cytoplasm. fatty-acid--CoA ligase (palmitate, n-C16:0), encoded by HGNC:3571 or HGNC:3569 or HGNC:3570 or HGNC:3570 or HGNC:16496 or HGNC:16496.
Subsystem: Fatty acid synthesis

- L-serine + (6S)-5,6,7,8-tetrahydrofolate(2-) <=> glycine + H2O + (6R)-5,10-methylenetetrahydrofolate(2-) in the cytoplasm. glycine hydroxymethyltransferase, reversible (EC 2.1.2.1), encoded by HGNC:10850.
- ATP(4-) + D-glycerate => 2-phosphonato-D-glycerate(3-) + ADP(3-) + H+ in the cytoplasm. glycerate kinase (EC 2.7.1.165, 2.7.1.31), no gene assigned.
Subsystem: Glycine and Serine Metabolism

- 1-pyrroline-5-carboxylate + 2 H2O + NAD(1-) => L-glutamate(1-) + H+ + NADH(2-) in the mitochondrion. 1-pyrroline-5-carboxylate dehydrogenase, mitochondrial (EC 1.2.1.88, 1.5.1.12), encoded by HGNC:406.
- L-glutamate(1-) + H2O + NADP(3-) <=> 2-oxoglutarate(2-) + H+ + NADPH(4-) + ammonium in the mitochondrion. glutamate dehydrogenase (NADP), mitochondrial (EC 1.4.1.13, 1.4.1.3, 1.4.1.4), encoded by HGNC:4335 or HGNC:4336.
Subsystem: Glutamate metabolism

- glyoxylate + H2O + NAD(1-) => 2 H+ + NADH(2-) + oxalate(2-) in the cytoplasm. glyoxylate oxidase, encoded by HGNC:19708 or HGNC:21481 or HGNC:28335 or HGNC:30866 or (HGNC:6535 and HGNC:6541) or HGNC:6535 or HGNC:6541 or HGNC:6544.
- H+ + 3-hydroxypyruvate + NADH(2-) => glycerate + NAD(1-) in the cytoplasm. hydroxypyruvate reductase (NADH), encoded by HGNC:19708 or HGNC:21481 or HGNC:28335 or (HGNC:6535 and HGNC:6541) or HGNC:6535 or HGNC:6541 or HGNC:6544.
Subsystem: Glyoxylate and dicarboxylate metabolism

- 2 glutathionate(1-) + hydrogen peroxide => glutathione disulfide(2-) + 2 H2O in the cytoplasm. glutathione peroxidase, encoded by HGNC:4553 or HGNC:4554 or HGNC:4556 or HGNC:9352 or HGNC:9353.
- ATP(4-) [cytoplasm] + glutathionate(1-) [cytoplasm] + H2O [cytoplasm] => ADP(3-) [cytoplasm] + glutathionate(1-) [mitochondrion] + H+ [cytoplasm] + phosphate [cytoplasm]. Glutathione transport into mitochondria, no gene assigned.
Subsystem: Glutathione metabolism

- H+ + malonyl-CoA(5-) => acetyl-CoA(4-) + CO2 in the cytoplasm. Malonyl-CoA Decarboxylase cytoplasmic (EC 4.1.1.9), encoded by HGNC:7150.
Subsystem: Fatty Acid Metabolism

- (S)-malate(2-) + NADP(3-) => CO2 + NADPH(4-) + pyruvate in the cytoplasm. malic enzyme (NADP) (EC 1.1.1.40), encoded by HGNC:6983.
- H2O + diphosphate(3-) => H+ + 2 phosphate in the cytoplasm. inorganic diphosphatase (EC 3.6.1.1), encoded by HGNC:30042 or HGNC:9226.
Subsystem: Anaplerotic Reactions

- ATP(4-) + myo-inositol 1,3,4,5,6-pentakisphosphate(10-) => ADP(3-) + H+ + myo-inositol hexakisphosphate(12-) in the cytoplasm. inositol-1,3,4,5,6-pentakisphosphate 2-kinase, no gene assigned.
- H2O + myo-inositol hexakisphosphate(12-) => myo-inositol 1,3,4,5,6-pentakisphosphate(10-) + phosphate in the nucleus. diphosphoinositol-1,3,4,6-tetrakisphosphate diphosphohydrolase, nucleus, encoded by HGNC:17269 or HGNC:17313 or HGNC:18360.
Subsystem: Inositol phosphate metabolism

- NAD(1-) + L-proline => 1-pyrroline-5-carboxylate + 2 H+ + NADH(2-) in the mitochondrion. proline oxidase (NAD), mitochondrial (EC 1.5.1.2, 1.5.99.8), no gene assigned.
Subsystem: Arginine and proline metabolism

- cholesta-5,7-dien-3beta-ol <=> Previtamin D3 in the cytoplasm. Previtamin D3 formation, no gene assigned.
- Previtamin D3 <=> calciol in the cytoplasm. Vitamin D3 formation, no gene assigned.
Subsystem: Vitamin D

- ATP(4-) + thiamine(1+) => AMP(2-) + H+ + thiamine(1+) diphosphate(1-) in the cytoplasm. Thiamin pyrophosphokinase (EC 2.7.6.2), encoded by HGNC:17358.
- ATP(4-) + thiamine(1+) diphosphate(1-) => ADP(3-) + thiamine(1+) triphosphate(4-) in the cytoplasm. thiamine-diphosphate kinase (EC 2.7.4.15, 2.7.6.2), no gene assigned.
Subsystem: Thiamine metabolism

- ATP(4-) + D-glyceraldehyde => ADP(3-) + glyceraldehyde 3-phosphate(2-) + H+ in the cytoplasm. triokinase (EC 2.7.1.28), no gene assigned.
Subsystem: Fructose and mannose metabolism

- H2O + UDP-D-glucose(2-) => alpha-D-glucose 1-phosphate(2-) + 2 H+ + UMP(2-) in the cytoplasm. UDPglucose pyrophosphohydrolase (EC 3.6.1.45, 3.6.1.8, 3.6.1.9), encoded by HGNC:3356 or HGNC:3357 or HGNC:3358.
Subsystem: Starch and sucrose metabolism

- L-glutamic 5-semialdehyde + H2O + NAD(1-) <=> L-glutamate(1-) + 2 H+ + NADH(2-) in the mitochondrion. L-Glutamate 5-semialdehyde:NAD+ oxidoreductase Arginine and proline metabolism EC:1.5.1.12 (EC 1.2.1.88), encoded by HGNC:406.
Subsystem: UREA CYCLE

- H2O + hypoxanthine + NAD(1-) => H+ + NADH(2-) + 9H-xanthine in the cytoplasm. Xanthine:NAD+ oxidoreductase Purine metabolism EC:1.17.1.4, encoded by HGNC:12805.
Subsystem: Nucleotide interconversion

- H2O + NAD(1-) + 9H-xanthine => H+ + NADH(2-) + 7,9-dihydro-1H-purine-2,6,8(3H)-trione in the cytoplasm. xanthine:NAD+ oxidoreductase Purine metabolism EC:1.17.1.4, encoded by HGNC:12805.
Subsystem: Purine catabolism

- dATP(4-) + dTDP(3-) <=> dADP(3-) + dTTP(4-) in the nucleus. RE0453, encoded by HGNC:7849 or HGNC:7850.
- dGTP + 2'-deoxyuridine <=> dGDP(2-) + dUMP(2-) + H+ in the cytoplasm. RE1530, no gene assigned.
Subsystem: Pyrimidine synthesis

- H2O + 1-phosphatidyl-1D-myo-inositol(1-) <=> H+ + myo-inositol + phosphatidate(2-) in the cytoplasm. RE3273, encoded by HGNC:9068.
Subsystem: PHOSPHATIDYLINOSITOL PHOSPHATE METABOLISM

- H2O + Leucylleucine <=> 2 L-leucine in the cytoplasm. hydrolysis of Leucylleucine in the small intestine for cellular uptake (EC 3.4.13), encoded by HGNC:18449.
Subsystem: Alternate Carbon and Nitrogen source, Dipeptide Metabolism

- UDP-N-acetyl-alpha-D-glucosamine(2-) [cytoplasm] + UDP-alpha-D-glucuronate(3-) [cytoplasm] => 2 H+ [cytoplasm] + 3-(4-deoxy-beta-D-gluc-4-enosyluronic acid)-N-acetyl-D-glucosamine [extracellular space] + 2 UDP(3-) [cytoplasm]. hyaluronan synthase, encoded by HGNC:4818 or HGNC:4819 or HGNC:4820.
- 2 H+ [extracellular space] + 3-(4-deoxy-beta-D-gluc-4-enosyluronic acid)-N-acetyl-D-glucosamine [extracellular space] + UDP-N-acetyl-alpha-D-glucosamine(2-) [cytoplasm] + UDP-alpha-D-glucuronate(3-) [cytoplasm] => 2 H+ [cytoplasm] + hyaluronic acid [extracellular space] + 2 UDP(3-) [cytoplasm]. hyaluronan synthase, encoded by HGNC:4818 or HGNC:4819 or HGNC:4820.
Subsystem: Hyaluronan metabolism

- H+ [cytoplasm] + NADH(2-) [mitochondrion] + NADP(3-) [mitochondrion] => H+ [mitochondrion] + NAD(1-) [mitochondrion] + NADPH(4-) [mitochondrion]. NAD(P) transhydrogenase (EC 1.6.1.2, 1.6.1.5), encoded by HGNC:7863.
Subsystem: NAD Metabolism

- L-aspartate(1-) [extracellular space] + sodium(1+) [extracellular space] => L-aspartate(1-) [cytoplasm] + sodium(1+) [cytoplasm]. Major Facilitator(MFS) TCDB:2.A.18.6.3, no gene assigned.
- sodium(1+) [extracellular space] + phosphate [extracellular space] => sodium(1+) [cytoplasm] + phosphate [cytoplasm]. Major Facilitator(MFS) TCDB:2.A.1.14.6, encoded by HGNC:10929.
Subsystem: Secondary transporters

- dGTP [cytoplasm] => dGTP [mitochondrion]. transport of dGTP into mitochondria, no gene assigned.
Subsystem: Transport, mitochondria